# De Novo Triacylglycerol Biosynthesis TG(20:0/22:1(13Z)/22:0) (SMP0019158, PW020033)

Organism: Homo sapiens
Category: Metabolic

## Reactions and transport
1. NADH + Dihydroxyacetone phosphate + Hydrogen Ion => NAD + Glycerol 3-phosphate; enzyme: Glycerol-3-phosphate dehydrogenase [NAD(+)], cytoplasmic (GPD1)
2. Eicosanoyl-CoA + Glycerol 3-phosphate => Coenzyme A + LPA(20:0/0:0); enzyme: Glycerol-3-phosphate acyltransferase 1, mitochondrial (GPAM)
3. LPA(20:0/0:0) + Erucoyl-CoA => Coenzyme A + PA(20:0/22:1(13Z)); enzyme: 1-acyl-sn-glycerol-3-phosphate acyltransferase alpha (AGPAT1)
4. Water + PA(20:0/22:1(13Z)) => DG(20:0/22:1(13Z)/0:0) + Phosphate; enzyme: Phosphatidate phosphatase LPIN1 (LPIN1)
5. DG(20:0/22:1(13Z)/0:0) + Docosanoyl-CoA => TG(20:0/22:1(13Z)/22:0) + Coenzyme A; enzyme: Diacylglycerol O-acyltransferase 1 (DGAT1)

## Linked pathways
Glycolysis via Dihydroxyacetone phosphate

## Proteins
Glycerol-3-phosphate acyltransferase 1, mitochondrial (GPAM, Q9HCL2); Glycerol-3-phosphate dehydrogenase [NAD(+)], cytoplasmic (GPD1, P21695); 1-acyl-sn-glycerol-3-phosphate acyltransferase alpha (AGPAT1, Q99943); Diacylglycerol O-acyltransferase 1 (DGAT1, O75907); Phosphatidate phosphatase LPIN1 (LPIN1, Q14693)

## Metabolites
Coenzyme A; DG(20:0/22:1(13Z)/0:0); Dihydroxyacetone phosphate; Docosanoyl-CoA; Eicosanoyl-CoA; Erucoyl-CoA; Glycerol 3-phosphate; Hydrogen Ion; LPA(20:0/0:0); NAD; NADH; PA(20:0/22:1(13Z)); Phosphate; TG(20:0/22:1(13Z)/22:0); Water

## Summary
A triglyceride (TG, triacylglycerol, TAG, or triacylglyceride) is an ester derived from glycerol and three fatty acids. Triglycerides are the main constituents of body fat in humans and other animals, as well as vegetable fat. They are also present in the blood to enable the bidirectional transference of adipose fat and blood glucose from the liver, and are a major component of human skin oils. (Wikipedia) De novo biosynthesis of triglycerides is also known as the phosphatidic acid pathway, and it is mainly associated with the liver and adipose tissue. All membrane-localized enzymes are coloured dark green in the image. First, dihydroxyacetone phosphate (or glycerone phosphate) from glycolysis is used by the cytosolic enzyme glycerol-3-phosphate dehydrogenase [NAD(+)] to synthesize sn-glycerol 3-phosphate. Second, the mitochondrial outer membrane enzyme glycerol-3-phosphate acyltransferase esterifies an acyl-group to the sn-1 position of sn-glycerol 3-phosphate to form 1-acyl-sn-glycerol 3-phosphate (lysophosphatidic acid or LPA). The next three steps are localized to the endoplasmic reticulum membrane. The enzyme 1-acyl-sn-glycerol-3-phosphate acyltransferase converts LPA into phosphatidic acid (1,2-diacyl-sn-glycerol 3-phosphate) by esterifying an acyl-group to the sn-2 position of the glycerol backbone. Next, magnesium-dependent phosphatidate phosphatase catalyzes the conversion of phosphatidic acid into diacylglycerol. Last, the enzyme diacylglycerol O-acyltransferase synthesizes triacylglycerol from diacylglycerol and a fatty acyl-CoA.

## References
PMID 18238778, PMID 21873652, PMID 16214399, PMID 8944226, PMID 24549054, PMID 7772607, PMID 14702039, PMID 17974005